One subsystem of 1496.897.PATRIC.KEGGprot.bhi (csbl/cdifficile_diet_interactions), a genome-scale metabolic model of an organism or community that the file does not name: 7 reactions and 16 genes.
The model file names no subsystems; reactions are grouped by the subsystem or pathway that their identifiers have in BiGG, VMH, KEGG or MetaCyc, so a group may be only a fragment of its pathway.
Identifiers like cni:Calni_0776 are KEGG genes, often of other species, which seem to stand in for this genome's matching genes.

reaction | equation | compartment | EC | gene rule | PMID
Butanoyl-Coa:Phosphate Butanoyltransferase | Phosphate + Butyryl-CoA <-> Butanoylphosphate + CoA | cytosol | 2.3.1.19 | cni:Calni_0776 or ddf:DEFDS_1240 or cdf:CD630_01120 or cdf:CD630_07150 or cdf:CD630_24250 | -
Atp:Butanoate 1-Phosphotransferase | ATP + Butyrate <-> ADP + Butanoylphosphate | cytosol | 2.7.2.7 | cdf:CD630_01130 or cdf:CD630_24260 or cdf:CD630_23790 | -
Succinate-Semialdehyde:Nadp+ Oxidoreductase (Coa-Acylating) | NADPH + H+ + Succinyl-CoA <-> NADP + CoA + 4-Oxobutanoate | cytosol | 1.2.1.76 | cdf:CD630_23420 | -
4-Hydroxybutanoate:NAD+ oxidoreductase | 4-Oxobutanoate + NADH + H+ <-> 4-Hydroxybutanoate + NAD | cytosol | 1.1.1.61, 1.2.1.16 | cdc:CD196_2181 | -
RXN-8889 | Acetyl-CoA + 4-Hydroxybutanoate <-> 4-Hydroxybutyryl-CoA + Acetate | cytosol | 2.8.3.- | med:MELS_0437 or ctyk:CTK_C07660 or cdf:CD630_23390 | -
Butanoyl-CoA:acetate CoA-transferase | Acetate + Butyryl-CoA <-> Butyrate + Acetyl-CoA | cytosol | 2.8.3.8 | cdc:CD196_2518 or cdf:CD630_26780 | -
Vinylacetyl-CoA delta3-delta2-isomerase | 3-Butenoyl-CoA <-> Crotonyl-CoA | cytosol | 5.3.3.3 | cdf:CD630_23410 | -

Subsystem: Butanoate metabolism